AGORA2 Escherichia coli KTE18: Ascorbate and aldarate metabolism
Organism: Escherichia coli KTE18
8 reactions and 13 genes.

- 2-Dehydro-3-deoxy-L-pentonate -> 2,5-Dioxopentanoate + H2O in the cytosol. 2-Dehydro-3-deoxy-L-arabinonate hydro-lyase (EC 4.2.1.43), encoded by WP_000048190.1 or WE3_RS10345.
- L-ascorbate-6-phosphate + H2O -> 3-keto-L-gulonate-6-phosphate + H+ in the cytosol. L-ascorbate 6-phosphate lactonase (EC 3.1.1.-), encoded by WE3_RS21655.
- D-Galactarate -> 5-Dehydro-4-deoxy-D-glucarate + H2O in the cytosol. galactarate dehydratase (EC 4.2.1.42), encoded by WE3_RS04895 or (WP_001525948.1 or WP_000699403.1 or WE3_RS01495 or WE3_RS10405).
- 5-Dehydro-4-deoxy-D-glucarate -> 2-Hydroxy-3-oxopropanoate + Pyruvate in the cytosol. 5-dehydro-4-deoxyglucarate aldolase (EC 4.1.2.20), encoded by WE3_RS04905.
- 2-Hydroxy-3-oxopropanoate + Pyruvate <-> 2-Dehydro-3-deoxy-D-glucarate in the cytosol. 2-dehydro-3-deoxyglucarate aldolase (EC 4.1.2.20), encoded by WE3_RS04905.
- D-glucarate(2-) -> 5-Dehydro-4-deoxy-D-glucarate + H2O in the cytosol. glucarate dehydratase (EC 4.2.1.40), encoded by WP_001525503.1 or WP_001525502.1 or WE3_RS06800.
- D-glucarate(2-) -> 2-Dehydro-3-deoxy-D-glucarate + H2O in the cytosol. D-glucarate hydro-lyase (EC 4.2.1.40), encoded by WP_001525503.1 or WP_001525502.1 or WE3_RS06800.
- L-gulono-1,4-lactone + H2O <-> L-gulonate + H+ in the cytosol. L-Gulono-1,4-lactone lactonohydrolase, encoded by WP_000635528.1.